One subsystem of Path2Models BMID000000142831, a genome-scale metabolic model of Providencia stuartii (strain MRSN 2154): 8 reactions and 11 genes.
The model assigns no subsystems; reactions are grouped by the KEGG pathway of their KEGG reaction, so a group may be only a fragment of its pathway. Arrows are two-way because the pipeline did not curate directions.

1. (S)-3-Hydroxybutanoyl-CoA hydro-lyase, EC 4.2.1.-, 4.2.1.116, 4.2.1.17, 4.2.1.55
   H2O + crotonoyl-CoA(4-) <=> (S)-3-hydroxybutanoyl-CoA(4-)  (intracellular)
   Genes: S70_02675 or S70_07695 or S70_09360

2. 4-Nitrophenyl phosphate phosphohydrolase, EC 3.1.3.1, 3.1.3.2, 3.1.3.41
   H2O + 4-nitrophenyl phosphate <=> H(+) + 4-nitrophenolate + phosphate  (intracellular)
   Genes: S70_07520 or S70_15840 or S70_17195

3. Anthranilate,NADH:oxygen oxidoreductase (1,2-hydroxylating, deaminating, decarboxylating), EC 1.14.12.1
   3 H(+) + NADH(2-) + anthranilate + dioxygen <=> CO(2) + NH4(+) + catechol + NAD(+)  (intracellular)
   Genes: S70_19015 or S70_19045

4. Anthranilate,NADPH:oxygen oxidoreductase (1,2-hydroxylating, deaminating, decarboxylating), EC 1.14.12.1
   3 H(+) + anthranilate + dioxygen + NADPH <=> CO(2) + NH4(+) + catechol + NADP(+)  (intracellular)
   Genes: S70_19015 or S70_19045

5. benzoylformate carboxy-lyase (benzaldehyde-forming), EC 4.1.1.7
   H(+) + phenylglyoxylate <=> CO(2) + benzaldehyde  (intracellular)
   Genes: S70_03435

6. 4-Hydroxybenzoylformate carboxy-lyase, EC 4.1.1.7
   H(+) + 4-hydroxyphenylglyoxylate <=> CO(2) + 4-hydroxybenzaldehyde  (intracellular)
   Genes: S70_03435

7. Acylamide aminohydrolase, EC 3.5.1.13, 3.5.1.4, 3.5.5.1
   H2O + benzamide <=> NH4(+) + benzoate  (intracellular)
   Genes: S70_17720

8. Benzoyl phosphate phosphohydrolase, EC 3.6.1.7
   H2O + Benzoyl phosphate <=> 2 H(+) + benzoate + phosphate  (intracellular)
   Genes: S70_17350

Genes: S70_02675, S70_07695, S70_09360, S70_07520, S70_15840, S70_17195, S70_19015, S70_19045, S70_17350, S70_17720, S70_03435

Subsystem: Aminobenzoate degradation